A KEGG organism pathway
Organism: Xanthomonas oryzae pv. oryzicola CFBP7342 (Prokaryotes > Bacteria > other Gammaproteobacteria > Xanthomonas)
Derived from the reference map by orthology, which does not show that the pathway is active here.
Only part of this genome's gene assignments is listed here.

[Genes]
* BE73_11500: tRNA 2-thiouridylase [K00566; EC 2.8.1.13]
* BE73_08510: sulfurtransferase [K01011; EC 2.8.1.1, 2.8.1.2]
* BE73_18665: molybdopterin-converting factor chain 2 [K03635; EC 2.8.1.12]
* BE73_18675: molybdenum cofactor biosynthesis protein MoaC [K03637; EC 4.6.1.17]
* BE73_19430: molybdopterin biosynthesis protein B [K03638; EC 2.7.7.75]
* BE73_18685: cyclic pyranopterin monophosphate synthase [K03639; EC 4.1.99.22]
* BE73_11675: molybdopterin biosynthesis protein MoeB [K21147; EC 2.7.7.80, 2.7.7.-, 2.8.1.11, 2.8.1.-]

This pathway is Sulfur relay system - Xanthomonas oryzae pv. oryzicola CFBP7342.
KEGG pathway xoz04122
Class: Genetic Information Processing > Folding, sorting and degradation
